Cardiolipin Biosynthesis CL(i-14:0/i-17:0/i-18:0/18:2(9Z,11Z)) (SMP0458814, PW477392)

Organism: Homo sapiens
Category: Metabolite Pathway / Metabolic

Summary:
Cardiolipin (CL) is an important component of the inner mitochondrial membrane where it constitutes about 20% of the total lipid composition. It is essential for the optimal function of numerous enzymes that are involved in mitochondrial energy metabolism (Wikipedia). Cardiolipin biosynthesis occurs mainly in the mitochondria, but there also exists an alternative synthesis route for CDP-diacylglycerol that takes place in the endoplasmic reticulum. This second route may supplement this pathway. All membrane-localized enzymes are coloured dark green in the image. First, dihydroxyacetone phosphate (or glycerone phosphate) from glycolysis is used by the cytosolic enzyme glycerol-3-phosphate dehydrogenase [NAD(+)] to synthesize sn-glycerol 3-phosphate. Second, the mitochondrial outer membrane enzyme glycerol-3-phosphate acyltransferase esterifies an acyl-group to the sn-1 position of sn-glycerol 3-phosphate to form 1-acyl-sn-glycerol 3-phosphate (lysophosphatidic acid or LPA). Third, the enzyme 1-acyl-sn-glycerol-3-phosphate acyltransferase converts LPA into phosphatidic acid (PA or 1,2-diacyl-sn-glycerol 3-phosphate) by esterifying an acyl-group to the sn-2 position of the glycerol backbone. PA is then transferred to the inner mitochondrial membrane to continue cardiolipin synthesis. Fourth, magnesium-dependent phosphatidate cytidylyltransferase catalyzes the conversion of PA into CDP-diacylglycerol. Fifth, CDP-diacylglycerol--glycerol-3-phosphate 3-phosphatidyltransferase synthesizes phosphatidylglycerophosphate (PGP). Sixth, phosphatidylglycerophosphatase and protein-tyrosine phosphatase dephosphorylates PGP to form phosphatidylglycerol (PG). Last, cardiolipin synthase catalyzes the synthesis of cardiolipin by transferring a phosphatidyl group from a second CDP-diacylglycerol to PG. It requires a divalent metal cation cofactor.

Proteins:
Glycerol-3-phosphate dehydrogenase [NAD(+)], cytoplasmic (GPD1, P21695); 1-Acyl-sn-glycerol-3-phosphate acyltransferase epsilon (AGPAT5, Q9NUQ2); Phosphatidate cytidylyltransferase 2 (CDS2, O95674); CDP-diacylglycerol--glycerol-3-phosphate 3-phosphatidyltransferase, mitochondrial (PGS1, Q32NB8); Phosphatidylglycerophosphatase and protein-tyrosine phosphatase 1 (PTPMT1, Q8WUK0); Cardiolipin synthase (CRLS1, Q9UJA2); Glycerol-3-phosphate acyltransferase

Genes in the diagram:
GPAM

Metabolites:
CDP-DG(i-14:0/i-17:0); CDP-DG(i-18:0/18:2(9Z,11Z)); Coenzyme A; Cytidine monophosphate; Cytidine triphosphate; Dihydroxyacetone phosphate; Glycerol 3-phosphate; Hydrogen Ion; Isoheptadecanoyl-CoA; Isotetradecanoyl-CoA; LysoPA(i-14:0/0:0); NAD; NADH; PA(i-14:0/i-17:0); PG(16:0/16:0); PGP(i-14:0/i-17:0); Phosphate; Pyrophosphate; Water

Reactions among these elements:
1. Dihydroxyacetone phosphate + NADH => Glycerol 3-phosphate + NAD; enzyme: Glycerol-3-phosphate dehydrogenase [NAD(+)], cytoplasmic (GPD1)
2. Isotetradecanoyl-CoA + Glycerol 3-phosphate => Coenzyme A + LysoPA(i-14:0/0:0); enzyme: Glycerol-3-phosphate acyltransferase (GPAM)
3. LysoPA(i-14:0/0:0) + Isoheptadecanoyl-CoA => PA(i-14:0/i-17:0) + Coenzyme A; enzyme: 1-Acyl-sn-glycerol-3-phosphate acyltransferase epsilon (AGPAT5)
4. Cytidine triphosphate + PA(i-14:0/i-17:0) => Pyrophosphate + CDP-DG(i-14:0/i-17:0); enzyme: Phosphatidate cytidylyltransferase 2 (CDS2)
5. CDP-DG(i-14:0/i-17:0) + Glycerol 3-phosphate => PGP(i-14:0/i-17:0) + Cytidine monophosphate; enzyme: CDP-diacylglycerol--glycerol-3-phosphate 3-phosphatidyltransferase, mitochondrial (PGS1)

References:
PMID 16678169, PMID 21173190, PMID 22409430, PMID 16460752, PMID 24549054, PMID 7772607, PMID 14702039, PMID 17974005